model_modified (SysBioChalmers/EnzymeConstrained_humanModels): Tryptophan metabolism
Organism: Homo sapiens
6 reactions and 12 genes.

1. HMR_3164, EC 4.2.1.17
   crotonyl-CoA + H2O => (S)-3-hydroxybutyryl-CoA  (mitochondria)
   Genes: HADHA and EHHADH and ECHS1
   Evidence: PMID 1735445, 8012501, 8188243, 13295248

2. HMR_3166, EC 1.1.1.35, 1.1.1.211
   (S)-3-hydroxybutyryl-CoA + NAD+ => acetoacetyl-CoA + H+ + NADH  (mitochondria)
   Genes: HSD17B10 and HADHA and HADH
   Evidence: PMID 10231530, 10329704, 1651711, 1735445, 6773478, 7150615, 8188243, 8687463, 9553139

3. HMR_3885, EC 2.3.1.9
   acetoacetyl-CoA + CoA <=> 2 acetyl-CoA  (mitochondria)
   Genes: ACAT1
   Evidence: PMID 10064897, 10806397, 1121274, 11330060, 15733928, 1679347, 16927236, 17236799, 1735445, 1979337, 3194209, 6131897, 6378901, 7911016, 8241273, 3709573

4. HMR_8563, EC 1.2.1.4, 1.2.1.5
   H2O + indole-3-acetaldehyde + NAD+ => 2 H+ + indoleacetate + NADH  (mitochondria)
   Genes: ALDH2 or ALDH1B1

5. HMR_8564, EC 2.6.1.7
   AKG + kynurenine => 4-(2-aminophenyl)-2,4-dioxobutanoate + glutamate  (cytosol)
   Genes: AADAT or KYAT3 or KYAT1

6. HMR_8566, EC 1.14.14.1
   H+ + melatonin + NADPH + O2 => 6-hydroxymelatonin + H2O + NADP+  (cytosol)
   Genes: CYP1B1